AGORA2 Staphylococcus aureus subsp aureus 21193: Galactose metabolism
Organism: Staphylococcus aureus subsp aureus 21193
9 reactions and 6 genes.

1. 6-phospho-beta-galactosidase (6PGALSZ), EC 3.2.1.85
   H2O + Lactose 6-phosphate <=> 6-Phospho-D-galactose + D-glucose  (cytosol)

2. 6-phospho-beta-galactosidase (6PGALSZ2i), EC 3.2.1.85
   H2O + Lactose 6-phosphate <=> 6-Phospho-D-galactose + beta D-glucose  (cytosol)
   Genes: SA21193_RS11655

3. galactose-6-phosphate isomerase (GAL6PI), EC 5.3.1.26
   6-Phospho-D-galactose <=> D-Tagatose 6-phosphate  (cytosol)

4. Galactitol-1-phosphate dehydrogenase (GLTPD), EC 1.1.1.251
   Galactitol 1-phosphate + NAD+ <=> H+ + NADH + D-Tagatose 6-phosphate  (cytosol)
   Genes: SA21193_RS07720

5. Galactokinase (GALK), EC 2.7.1.6
   ATP + D-Galactose => ADP + D-galactopyranose 1-phosphate + H+  (cytosol)

6. UDPglucose-Hexose-1-Phosphate Uridylyltransferase (UGLT), EC 2.7.7.12
   D-galactopyranose 1-phosphate + UDPglucose <=> D-Glucose 1-phosphate + UDP-D-galactose(2-)  (cytosol)

7. UTP-Glucose-1-Phosphate Uridylyltransferase (GALU), EC 2.7.7.9
   D-Glucose 1-phosphate + H+ + UTP <=> Diphosphate + UDPglucose  (cytosol)
   Genes: SA21193_RS13240

8. UDPglucose 4-Epimerase (UDPG4E), EC 5.1.3.2
   UDPglucose <=> UDP-D-galactose(2-)  (cytosol)
   Genes: SA21193_RS08340 or SA21193_RS08155

9. Tagatose-bisphosphate aldolase (TGBPA), EC 4.1.2.40
   D-Tagatose 1,6-biphosphate <=> Dihydroxyacetone phosphate + Glyceraldehyde 3-phosphate  (cytosol)
   Genes: SA21193_RS11670

Genes: SA21193_RS11655, SA21193_RS13240, SA21193_RS07720, SA21193_RS11670, SA21193_RS08340, SA21193_RS08155